Glycine, serine and threonine metabolism in Haemophilus influenzae
Subsystem of 727.532 (emmamglass/ProbioticsAndWomensHealth), a genome-scale metabolic model of Haemophilus influenzae. It holds 21 reactions and 27 genes.
The model file names no subsystems; reactions are grouped by the subsystem or pathway that their identifiers have in BiGG, VMH, KEGG or MetaCyc, so a group may be only a fragment of its pathway.
The model names genes by KEGG entries, such as hik:HifGL_001303. These are probably homologs, not this organism's own genes.

- L-Aspartate + ATP <-> 4-Phospho-L-aspartate + ADP in the cytosol. Aspartate Kinase (EC 2.7.2.4), encoded by hik:HifGL_001303 or hiw:NTHI477_01119.
- NADPH + H+ + 4-Phospho-L-aspartate <-> NADP + Phosphate + L-Aspartate4-semialdehyde in the cytosol. Aspartate-Semialdehyde Dehydrogenase (EC 1.2.1.11), encoded by kci:CKCE_0405 or ahi:VU14_08340 or hip:CGSHiEE_08980.
- NAD + L-Homoserine <-> L-Aspartate4-semialdehyde + NADH + H+ in the cytosol. Homoserine Dehydrogenase (EC 1.1.1.3), encoded by hiw:NTHI477_01119.
- NADP + L-Homoserine <-> NADPH + H+ + L-Aspartate4-semialdehyde in the cytosol. Homoserine Dehydrogenase (EC 1.1.1.3), encoded by hiw:NTHI477_01119.
- L-Glutamate + L-Aspartate4-semialdehyde <-> 2-Oxoglutarate + L-2,4-Diaminobutyrate in the cytosol. L-2,4-diaminobutyrate:2-oxoglutarate 4-aminotransferase (EC 2.6.1.-, 2.6.1.76), encoded by hit:NTHI1122.
- 2-Oxoglutarate + phosphoserine <-> L-Glutamate + 3-Phosphonooxypyruvate in the cytosol. 3Php Transaminase (EC 2.6.1.52), encoded by hiw:NTHI477_00569.
- 3-Phosphoglycerate + NAD <-> 3-Phosphonooxypyruvate + NADH + H+ in the cytosol. Phosphoglycerate Dehydrogenase (EC 1.1.1.95), encoded by hiw:NTHI477_01580.
- L-2,4-Diaminobutyrate + H+ -> 1,3-Propanediamine + CO2 in the cytosol. L-2,4-diaminobutanoate carboxy-lyase (EC 4.1.1.86), encoded by hit:NTHI1119.
- ATP + L-Homoserine -> O-Phospho-L-homoserine + ADP + H+ in the cytosol. ATP:L-homoserine O-phosphotransferase (EC 2.7.1.39), encoded by hiw:NTHI477_01118.
- H2O + O-Phospho-L-homoserine -> Phosphate + L-Threonine in the cytosol. O-Phospho-L-homoserine phospho-lyase (adding water) (EC 4.2.3.1, 4.2.99.2), encoded by hit:NTHI0165.
- L-Threonine -> NH3 + 2-Oxobutyrate in the cytosol. L-serine dehydratase (EC 4.3.1.19), encoded by hit:NTHI0896.
- phosphoserine + H2O -> Phosphate + L-Serine in the cytosol. L-O-Phosphoserine phosphohydrolase (EC 3.1.3.3), encoded by vcp:H9L18_07315 or hiw:NTHI477_00697.
- L-Serine + Tetrahydrofolate <-> Glycine + 5-10-Methylenetetrahydrofolate + H2O in the cytosol. 5,10-Methylenetetrahydrofolate:glycine hydroxymethyltransferase (EC 2.1.2.1), encoded by fnc:HMPREF0946_01282 or hit:NTHI1054.
- S-Aminomethyldihydrolipoylprotein + Tetrahydrofolate <-> NH3 + 5-10-Methylenetetrahydrofolate + Dihydrolipolprotein in the cytosol. S-Aminomethyldihydrolipoylprotein:(6S)-Tetrahydrofolate Aminomethyltransferase (Ammonia-Forming) (EC 2.1.2.10), encoded by bsed:DN745_17140.
- Dihydrolipolprotein + NAD <-> Lipoylprotein + NADH + H+ in the cytosol. dihydrolipoylprotein:NAD+ oxidoreductase (EC 1.8.1.4), encoded by hif:HIBPF_06070 or spho:C3E99_02635.
- L-Serine -> NH3 + Pyruvate in the cytosol. L-Serine Ammonia-Lyase (EC 4.2.1.13, 4.3.1.17, 4.3.1.19), encoded by hie:R2846_0293 or hit:NTHI0896.
- L-Serine + Indoleglycerol phosphate <-> H2O + L-Tryptophan + Glyceraldehyde3-phosphate in the cytosol. Tryptophan Synthase (EC 4.2.1.20), encoded by err:DVR09_11180 or hiw:NTHI477_00211 or hiw:NTHI477_00210.
- CDP-diacylglycerol + L-Serine <-> CMP + H+ + ps_BS in the cytosol. Cdp-Diacylglycerol:L-Serine 3-Phosphatidyltransferase (EC 2.7.8.8), encoded by hit:NTHI0549.
- Glycerate + NAD <-> Hydroxypyruvate + NADH + H+ in the cytosol. D-Glycerate Dehydrogenase (EC 1.1.1.26, 1.1.1.29, 1.1.1.81), encoded by hit:NTHI1577.
- Ectoine + H2O <-> (2S)-2-acetamido-4-aminobutanoate in the cytosol. R09800 (EC 3.5.4.44), encoded by htq:FRZ44_35360.
- Creatine + H2O -> Urea + Sarcosine in the cytosol. Creatine amidinohydrolase (EC 3.5.3.3), encoded by rsq:Rsph17025_2498.

Genes: fnc:HMPREF0946_01282, hit:NTHI1054, hie:R2846_0293, hit:NTHI0896, hik:HifGL_001303, hiw:NTHI477_01119, err:DVR09_11180, hiw:NTHI477_00211, hiw:NTHI477_00210, hit:NTHI0549, hiw:NTHI477_01118, vcp:H9L18_07315, hiw:NTHI477_00697, hiw:NTHI477_01580, hit:NTHI1577, kci:CKCE_0405, ahi:VU14_08340, hip:CGSHiEE_08980, htq:FRZ44_35360, hif:HIBPF_06070, spho:C3E99_02635, bsed:DN745_17140, hit:NTHI0165, hiw:NTHI477_00569, rsq:Rsph17025_2498, hit:NTHI1119, hit:NTHI1122